One subsystem of Dialister_succinatiphilus (ChildrenGutMicrobialGEMs), a genome-scale metabolic model of Dialister succinatiphilus: 41 reactions.

1. GTP:cytidine 5'-phosphotransferase, EC 2.7.1.-
   Cytidine + GTP <-> CMP + GDP  (cyrosol)

2. ATP:nucleoside-diphosphate phosphatransferase, EC 2.7.4.6
   ATP + UDP <-> ADP + UTP  (cyrosol)

3. UTP:ammonia ligase(ADP-forming), EC 6.3.4.2
   ATP + NH3 + UTP <-> 2 H+ + Phosphate + ADP + CTP  (cyrosol)

4. ATP:nucleoside-diphosphate phosphatransferase, EC 2.7.4.6
   ATP + CDP <-> ADP + CTP  (cyrosol)

5. Ribonucleotide reductase: CTP, EC 1.17.4.2
   trdrd + CTP -> trdox + H2O + dCTP  (cyrosol)

6. ATP:nucleoside-diphosphate phosphatransferase, EC 2.7.4.6
   ATP + dCDP <-> ADP + dCTP  (cyrosol)

7. dCTP aminohydrolase, EC 3.5.4.13
   H+ + H2O + dCTP -> NH3 + dUTP  (cyrosol)

8. ATP:nucleoside-diphosphate phosphatransferase, EC 2.7.4.6
   ATP + dUDP <-> ADP + dUTP  (cyrosol)

9. dUTP nucleotidohydrolase, EC 3.6.1.19
   H2O + dUTP -> PPi + dUMP  (cyrosol)

10. 5,10-Methylenetetrahydrofolate:dUMP C-methyltransferase, EC 2.1.1.45
   5-10-Methylenetetrahydrofolate + dUMP -> Dihydrofolate + dTMP  (cyrosol)

11. ATP:dTMP phosphotransferase, EC 2.7.4.12
   ATP + dTMP <-> ADP + dTDP  (cyrosol)

12. ATP:nucleoside-diphosphate phosphatransferase, EC 2.7.4.6
   ATP + dTDP <-> ADP + TTP  (cyrosol)

13. 5'-nucleotidase (dUMP), EC 3.1.3.5
   H2O + dUMP -> H+ + Phosphate + Deoxyuridine  (cyrosol)

14. deoxyuridine:orthophosphate 2-deoxy-D-ribosyltransferase, EC 2.4.2.1
   H+ + Phosphate + Deoxyuridine <-> deoxyribose-1-phosphate + Uracil  (cyrosol)

15. UMP:pyrophosphate phosphoribosyltransferase, EC 2.4.2.9
   PRPP + Uracil -> PPi + UMP  (cyrosol)

16. ITP:uridine 5'-phosphotransferase, EC 2.7.1.48
   Uridine + ITP <-> UMP + IDP  (cyrosol)

17. ITP:cytidine 5'-phosphotransferase, EC 2.7.1.48
   Cytidine + ITP <-> CMP + IDP  (cyrosol)

18. ATP:nucleoside-phosphate phosphotransferase, EC 2.7.4.-
   ATP + UMP <-> ADP + UDP  (cyrosol)

19. ATP:uridine 5'-phosphotransferase, EC 2.7.1.48
   ATP + Uridine <-> ADP + UMP  (cyrosol)

20. GTP:uridine 5'-phosphotransferase, EC 2.7.1.48
   GTP + Uridine <-> GDP + UMP  (cyrosol)

21. Uracil hydro-lyase (adding D-ribose 5-phosphate), EC 4.2.1.70
   ribose-5-phosphate + Uracil -> H2O + Pseudouridine 5'-phosphate  (cyrosol)

22. Uridine:orthophosphate ribosyltransferase, EC 2.4.2.2
   H+ + Phosphate + Uridine <-> Ribose 1-phosphate + Uracil  (cyrosol)

23. ATP:dTMP phosphotransferase, EC 2.7.4.4
   ATP + dUMP <-> ADP + dUDP  (cyrosol)

24. TRDR, EC 1.6.4.5
   H+ + trdox + NADPH <-> trdrd + NADP  (cyrosol)

25. Ribonucleotide reductase: UTP, EC 1.17.4.2
   trdrd + UTP -> trdox + H2O + dUTP  (cyrosol)

26. 2'-Deoxycytidine diphosphate:oxidized-thioredoxin 2'-oxidoreductase, EC 1.17.4.1
   trdrd + CDP -> trdox + H2O + dCDP  (cyrosol)

27. ATP:CMP phosphotransferase, EC 2.7.4.14
   ATP + dCMP <-> ADP + dCDP  (cyrosol)

28. 2'-Deoxyuridine 5'-diphosphate:oxidized-thioredoxin, EC 1.17.4.1
   trdrd + UDP -> trdox + H2O + dUDP  (cyrosol)

29. CTP aminohydrolase, EC 3.5.4.13
   H+ + H2O + CTP -> NH3 + UTP  (cyrosol)

30. UTP:cytidine 5'-phosphotransferase, EC 2.7.1.48
   Cytidine + UTP <-> CMP + UDP  (cyrosol)

31. UTP:ammonia ligase(ADP-forming), EC 6.3.4.2
   H2O + ATP + L-Glutamine + UTP -> 2 H+ + Phosphate + ADP + L-Glutamate + CTP  (cyrosol)

32. Cytidine aminohydrolase, EC 3.5.4.5
   H+ + H2O + Cytidine -> NH3 + Uridine  (cyrosol)

33. (S)-Dihydroorotate:oxygen oxidoreductase, EC 1.3.3.1
   O2 + S-Dihydroorotate -> H2O2 + Orotate  (cyrosol)

34. Orotidine-5'-phosphate:pyrophosphate phosphoribosyltransferase, EC 2.4.2.10
   PRPP + Orotate -> PPi + Orotidylic acid  (cyrosol)

35. Orotidine-5'-phosphate carboxy-lyase, EC 4.1.1.23
   H+ + Orotidylic acid -> CO2 + UMP  (cyrosol)

36. ATP:CMP phosphotransferase, EC 2.7.4.14
   ATP + CMP <-> ADP + CDP  (cyrosol)

37. (S)-Dihydroorotate amidohydrolase, EC 3.5.2.3
   H2O + S-Dihydroorotate <-> H+ + N-Carbamoyl-L-aspartate  (cyrosol)

38. Deoxycytidine aminohydrolase, EC 3.5.4.14
   H+ + H2O + Deoxycytidine -> NH3 + Deoxyuridine  (cyrosol)

39. Carbon-dioxide:L-glutamine amido-ligase (ADP-forming,, EC 6.3.5.5
   H2O + 2 ATP + H2CO3 + L-Glutamine -> H+ + Phosphate + 2 ADP + L-Glutamate + Carbamoylphosphate  (cyrosol)

40. Carbamoyl-phosphate:L-aspartate carbamoyltransferase, EC 2.1.3.2
   L-Aspartate + Carbamoylphosphate -> 2 H+ + Phosphate + N-Carbamoyl-L-aspartate  (cyrosol)

41. ATP:cytidine 5'-phosphotransferase, EC 2.7.1.-
   ATP + Cytidine <-> ADP + CMP  (cyrosol)

Subsystem: Pyrimidine metabolism